# Cardiolipin Biosynthesis CL(8:0/i-13:0/i-17:0/i-22:0) (SMP0378379)

Organism: Homo sapiens
Category: Metabolite Pathway / Metabolic

## Description
Cardiolipin (CL) is an important component of the inner mitochondrial membrane where it constitutes about 20% of the total lipid composition. It is essential for the optimal function of numerous enzymes that are involved in mitochondrial energy metabolism (Wikipedia). Cardiolipin biosynthesis occurs mainly in the mitochondria, but there also exists an alternative synthesis route for CDP-diacylglycerol that takes place in the endoplasmic reticulum. This second route may supplement this pathway. All membrane-localized enzymes are coloured dark green in the image. First, dihydroxyacetone phosphate (or glycerone phosphate) from glycolysis is used by the cytosolic enzyme glycerol-3-phosphate dehydrogenase [NAD(+)] to synthesize sn-glycerol 3-phosphate. Second, the mitochondrial outer membrane enzyme glycerol-3-phosphate acyltransferase esterifies an acyl-group to the sn-1 position of sn-glycerol 3-phosphate to form 1-acyl-sn-glycerol 3-phosphate (lysophosphatidic acid or LPA). Third, the enzyme 1-acyl-sn-glycerol-3-phosphate acyltransferase converts LPA into phosphatidic acid (PA or 1,2-diacyl-sn-glycerol 3-phosphate) by esterifying an acyl-group to the sn-2 position of the glycerol backbone. PA is then transferred to the inner mitochondrial membrane to continue cardiolipin synthesis. Fourth, magnesium-dependent phosphatidate cytidylyltransferase catalyzes the conversion of PA into CDP-diacylglycerol. Fifth, CDP-diacylglycerol--glycerol-3-phosphate 3-phosphatidyltransferase synthesizes phosphatidylglycerophosphate (PGP). Sixth, phosphatidylglycerophosphatase and protein-tyrosine phosphatase dephosphorylates PGP to form phosphatidylglycerol (PG). Last, cardiolipin synthase catalyzes the synthesis of cardiolipin by transferring a phosphatidyl group from a second CDP-diacylglycerol to PG. It requires a divalent metal cation cofactor.

## Reactions among these elements
1. Dihydroxyacetone phosphate + NADH => Glycerol 3-phosphate + NAD; catalysed by Glycerol-3-phosphate dehydrogenase [NAD(+)], cytoplasmic (GPD1)
2. Octanoyl-CoA + Glycerol 3-phosphate => Coenzyme A + LysoPA(8:0/0:0); catalysed by Glycerol-3-phosphate acyltransferase (GPAM)
3. LysoPA(8:0/0:0) + Isotridecanoyl-CoA => Coenzyme A + PA(8:0/i-13:0); catalysed by 1-Acyl-sn-glycerol-3-phosphate acyltransferase epsilon

## Proteins
Glycerol-3-phosphate dehydrogenase [NAD(+)], cytoplasmic (GPD1, P21695); 1-Acyl-sn-glycerol-3-phosphate acyltransferase epsilon (AGPAT5, Q9NUQ2); Phosphatidate cytidylyltransferase 2 (CDS2, O95674); CDP-diacylglycerol--glycerol-3-phosphate 3-phosphatidyltransferase, mitochondrial (PGS1, Q32NB8); Phosphatidylglycerophosphatase and protein-tyrosine phosphatase 1 (PTPMT1, Q8WUK0); Cardiolipin synthase (CRLS1, Q9UJA2); Glycerol-3-phosphate acyltransferase

## Genes in the diagram
GPAM

## Metabolites
CDP-DG(i-17:0/i-22:0); Coenzyme A; Cytidine monophosphate; Cytidine triphosphate; Dihydroxyacetone phosphate; Glycerol 3-phosphate; Hydrogen Ion; Isotridecanoyl-CoA; LysoPA(8:0/0:0); NAD; NADH; Octanoyl-CoA; PA(8:0/i-13:0); PG(16:0/16:0); Phosphate; Pyrophosphate; Water

## References
PMID 16678169, PMID 21173190, PMID 22409430, PMID 16460752, PMID 24549054, PMID 7772607, PMID 14702039, PMID 17974005